One subsystem of SRR22360832_bin.9 (ParkinsonLab/Chicken_microbiome), a genome-scale metabolic model of an organism or community that the file does not name: 13 reactions and 3 genes.
The model file names no subsystems; reactions are grouped by the subsystem or pathway that their identifiers have in BiGG, VMH, KEGG or MetaCyc, so a group may be only a fragment of its pathway.

1. Adenosine aminohydrolase, EC 3.5.4.4
   H2O + H+ + Adenosine → NH3 + Inosine  (cytosol)
   Genes: k141_229687_18036_18914

2. inosine:phosphate alpha-D-ribosyltransferase, EC 2.4.2.1
   Phosphate + Inosine ⇌ Ribose 1-phosphate + HYXN  (cytosol)
   Genes: k141_229687_11223_11918

3. Deoxyinosine:orthophosphate ribosyltransferase, EC 2.4.2.2, 2.4.2.4
   Phosphate + Deoxyinosine ⇌ HYXN + deoxyribose-1-phosphate  (cytosol)
   Genes: k141_229687_11223_11918 or k141_233268_3814_4995

4. Deoxyguanosine:orthophosphate ribosyltransferase, EC 2.4.2.2, 2.4.2.4
   Phosphate + Deoxyguanosine ⇌ Guanine + deoxyribose-1-phosphate  (cytosol)
   Genes: k141_229687_11223_11918 or k141_233268_3814_4995

5. guanosine:phosphate alpha-D-ribosyltransferase, EC 2.4.2.1
   Phosphate + Guanosine ⇌ Ribose 1-phosphate + Guanine  (cytosol)
   Genes: k141_229687_11223_11918

6. Adenosine:phosphate alpha-D-ribosyltransferase, EC 2.4.2.1
   Phosphate + Adenosine ⇌ Adenine + Ribose 1-phosphate  (cytosol)
   Genes: k141_229687_11223_11918

7. Deoxyadenosine:orthophosphate ribosyltransferase, EC 2.4.2.1
   Phosphate + Deoxyadenosine ⇌ Adenine + deoxyribose-1-phosphate  (cytosol)
   Genes: k141_229687_11223_11918

8. deoxyuridine:orthophosphate 2-deoxy-D-ribosyltransferase, EC 2.4.2.2, 2.4.2.4
   Phosphate + Deoxyuridine ⇌ deoxyribose-1-phosphate + Uracil  (cytosol)
   Genes: k141_229687_11223_11918 or k141_233268_3814_4995

9. purine-nucleoside:phosphate ribosyltransferase, EC 2.4.2.1
   Phosphate + Nebularine ⇌ Ribose 1-phosphate + Purine  (cytosol)
   Genes: k141_229687_11223_11918

10. N-Ribosylnicotinamide:orthophosphate ribosyltransferase, EC 2.4.2.1
   Phosphate + N-Ribosylnicotinamide → H+ + Ribose 1-phosphate + Nicotinamide  (cytosol)
   Genes: k141_229687_11223_11918

11. Nicotinate D-ribonucleoside:orthophosphate ribosyltransferase, EC 2.4.2.1
   Phosphate + Nicotinate D-ribonucleoside → H+ + Ribose 1-phosphate + Niacin  (cytosol)
   Genes: k141_229687_11223_11918

12. Xanthosine:orthophosphate ribosyltransferase, EC 2.4.2.1
   Phosphate + Xanthosine → Ribose 1-phosphate + XAN  (cytosol)
   Genes: k141_229687_11223_11918

13. Deoxyadenosine aminohydrolase, EC 3.5.4.4
   H2O + H+ + Deoxyadenosine → NH3 + Deoxyinosine  (cytosol)
   Genes: k141_229687_18036_18914

Subsystem: adenine and adenosine salvage V